One subsystem of SRR9219824.asm1 (Gibbons-Lab/2021_microbiome_course_data), a genome-scale metabolic model of an organism or community that the file does not name: 4 reactions and 3 genes.
The model file names no subsystems; reactions are grouped by the subsystem or pathway that their identifiers have in BiGG, VMH, KEGG or MetaCyc, so a group may be only a fragment of its pathway.

1. L-aminoadipate-semialdehyde dehydrogenase (NADH), EC 1.2.1.31
   L 2 Aminoadipate 6 semialdehyde + H2O + NAD+ => L 2 Aminoadipate + 2 H+ + NADH  (cytosol)
   Rhea 12308, 12309; KEGG R03102; MetaNetX MNXR95158

2. 2 aminoadipate transaminase, EC 2.6.1.39
   2 Oxoadipate + L-Glutamate <=> L 2 Aminoadipate + 2-Oxoglutarate  (cytosol)
   Genes: k141_17_8 or k141_27_27
   Rhea 12601, 12602; KEGG R01939; MetaNetX MNXR95160

3. Glutaryl-CoA synthetase, EC 6.2.1.6
   ATP + CoA + Glutarate => ADP + Glutaryl-CoA mitochondria + Phosphate  (cytosol)
   Genes: k141_27_58
   Rhea 14169, 14170; KEGG R02402; MetaNetX MNXR100212

4. Glutaryl CoAdihydrolipoamide S succinyltransferase, EC 2.3.1.61
   S-Glutaryldihydrolipoamide + CoA <=> Dihydrolipoamide + Glutaryl-CoA mitochondria  (cytosol)
   MetaNetX MNXR100213

Genes: k141_17_8, k141_27_27, k141_27_58

Subsystem: Lysine metabolism